One subsystem of L_paracasei (behzadk/ParaGEM), a genome-scale metabolic model of an organism or community that the file does not name: 6 reactions.
The model file names no subsystems; reactions are grouped by the subsystem or pathway that their identifiers have in BiGG, VMH, KEGG or MetaCyc, so a group may be only a fragment of its pathway.

reaction | equation | compartment | EC | gene rule | PMID
B-ketoacyl synthetase (Iso-C14:0) | 14 H+ + 5 Malonyl-CoA + 10 NADPH + Isobutyryl-CoA → 5 CO2 + 6 CoA + 4 H2O + 10 NADP+ + Fatty acid (Iso-C14:0) | cytosol | 2.3.1.41 | - | -
B-ketoacyl synthetase (Iso-C17:0) | 17 H+ + 6 Malonyl-CoA + 12 NADPH + Isovaleryl-CoA → 6 CO2 + 7 CoA + 5 H2O + 12 NADP+ + Fatty acid (Iso-C17:0) | cytosol | 2.3.1.41 | - | -
B-ketoacyl synthetase (Anteiso-C17:0) | 17 H+ + 6 Malonyl-CoA + 12 NADPH + 2-Methylbutanoyl-CoA → 6 CO2 + 7 CoA + 5 H2O + 12 NADP+ + Fatty acid (Anteiso-C17:0) | cytosol | 2.3.1.41 | - | -
B-ketoacyl synthetase (Iso-C15:0) | 14 H+ + 5 Malonyl-CoA + 10 NADPH + Isovaleryl-CoA → 5 CO2 + 6 CoA + 4 H2O + 10 NADP+ + Fatty acid (Iso-C15:0) | cytosol | 2.3.1.41 | - | -
B-ketoacyl synthetase (Anteiso-C15:0) | 14 H+ + 5 Malonyl-CoA + 10 NADPH + 2-Methylbutanoyl-CoA → 5 CO2 + 6 CoA + 4 H2O + 10 NADP+ + Fatty acid (Anteiso-C15:0) | cytosol | 2.3.1.41 | - | -
B-ketoacyl synthetase (Iso-C16:0) | 17 H+ + 6 Malonyl-CoA + 12 NADPH + Isobutyryl-CoA → 6 CO2 + 7 CoA + 5 H2O + 12 NADP+ + Fatty acid (iso-C16:0) | cytosol | 2.3.1.41 | - | -

Subsystem: Fatty acid synthesis